# Phenylalanine, tyrosine and tryptophan biosynthesis - Klebsiella michiganensis KCTC 1686
KEGG pathway kox00400
Organism: Klebsiella michiganensis KCTC 1686 (Prokaryotes > Bacteria > Enterobacteria > Klebsiella)
The steps and any description are KEGG's general ones. This genome's genes are matched to them by orthology.
Class: Metabolism > Amino acid metabolism

## Shikimate pathway, phosphoenolpyruvate + erythrose-4P => chorismate (module M00022, complete in this genome)
(1) Phosphoenolpyruvate + D-Erythrose 4-phosphate => 2-Dehydro-3-deoxy-D-arabino-heptonate 7-phosphate. Phosphoenolpyruvate + D-Erythrose 4-phosphate + H2O <=> 2-Dehydro-3-deoxy-D-arabino-heptonate 7-phosphate + Orthophosphate (R01826, EC 2.5.1.54). Catalysed by 3-deoxy-7-phosphoheptulonate synthase: KOX_22860, KOX_00045, KOX_14760.
(2) 2-Dehydro-3-deoxy-D-arabino-heptonate 7-phosphate => 3-Dehydroquinate. 2-Dehydro-3-deoxy-D-arabino-heptonate 7-phosphate <=> 3-Dehydroquinate + Orthophosphate (R03083, EC 4.2.3.4). Catalysed by 3-dehydroquinate synthase: aroB (KOX_04605).
(3) 3-Dehydroquinate <=> 3-Dehydroshikimate. 3-Dehydroquinate <=> 3-Dehydroshikimate + H2O (R03084, EC 4.2.1.10). Catalysed by 3-dehydroquinate dehydratase I: KOX_10820.
(4) 3-Dehydroshikimate <=> Shikimate. Shikimate + NADP+ <=> 3-Dehydroshikimate + NADPH + H+ (R02413, EC 1.1.1.25). Catalysed by shikimate dehydrogenase: aroE (KOX_04180).
(5) Shikimate => Shikimate 3-phosphate. ATP + Shikimate <=> ADP + Shikimate 3-phosphate (R02412, EC 2.7.1.71). Catalysed by shikimate kinase: aroL (KOX_12410), aroK (KOX_04610), KOX_06185.
(6) Shikimate 3-phosphate <=> 5-O-(1-Carboxyvinyl)-3-phosphoshikimate. Phosphoenolpyruvate + Shikimate 3-phosphate <=> Orthophosphate + 5-O-(1-Carboxyvinyl)-3-phosphoshikimate (R03460, EC 2.5.1.19). Catalysed by 3-phosphoshikimate 1-carboxyvinyltransferase: KOX_16000.
(7) 5-O-(1-Carboxyvinyl)-3-phosphoshikimate => Chorismate. 5-O-(1-Carboxyvinyl)-3-phosphoshikimate <=> Chorismate + Orthophosphate (R01714, EC 4.2.3.5). Catalysed by chorismate synthase: KOX_26635.

## Tryptophan biosynthesis, chorismate => tryptophan (module M00023, complete in this genome)
(1) Chorismate => Anthranilate. Chorismate + Ammonia <=> Anthranilate + Pyruvate + H2O (R00985, EC 4.1.3.27). Catalysed by anthranilate synthase component I: KOX_18345; anthranilate synthase/phosphoribosyltransferase: KOX_18340. Alternatively: Chorismate + L-Glutamine <=> Anthranilate + Pyruvate + L-Glutamate (R00986, EC 4.1.3.27). Catalysed by anthranilate synthase component I: KOX_18345; anthranilate synthase/phosphoribosyltransferase: KOX_18340.
(2) Anthranilate <=> N-(5-Phospho-D-ribosyl)anthranilate. N-(5-Phospho-D-ribosyl)anthranilate + Diphosphate <=> Anthranilate + 5-Phospho-alpha-D-ribose 1-diphosphate (R01073, EC 2.4.2.18). Catalysed by anthranilate synthase/phosphoribosyltransferase: KOX_18340.
(3) N-(5-Phospho-D-ribosyl)anthranilate <=> 1-(2-Carboxyphenylamino)-1-deoxy-D-ribulose 5-phosphate (R03509, EC 5.3.1.24). Catalysed by indole-3-glycerol phosphate synthase / phosphoribosylanthranilate isomerase: KOX_18335.
(4) 1-(2-Carboxyphenylamino)-1-deoxy-D-ribulose 5-phosphate <=> Indoleglycerol phosphate. 1-(2-Carboxyphenylamino)-1-deoxy-D-ribulose 5-phosphate <=> Indoleglycerol phosphate + CO2 + H2O (R03508, EC 4.1.1.48). Catalysed by indole-3-glycerol phosphate synthase / phosphoribosylanthranilate isomerase: KOX_18335.
(5) Indoleglycerol phosphate <=> L-Tryptophan. L-Serine + Indoleglycerol phosphate <=> L-Tryptophan + D-Glyceraldehyde 3-phosphate + H2O (R02722, EC 4.2.1.20). Catalysed by tryptophan synthase alpha chain: trpA (KOX_18325); tryptophan synthase beta chain: KOX_18330.

## Phenylalanine biosynthesis, chorismate => phenylpyruvate => phenylalanine (module M00024, complete in this genome)
(1) Chorismate <=> Prephenate (R01715, EC 5.4.99.5). Catalysed by chorismate mutase: KOX_18655; chorismate mutase / prephenate dehydratase: pheA (KOX_00030); chorismate mutase / prephenate dehydrogenase: tyrA (KOX_00040).
(2) Prephenate => Phenylpyruvate. Prephenate <=> Phenylpyruvate + H2O + CO2 (R01373, EC 4.2.1.51, 4.2.1.91). Catalysed by cyclohexadienyl dehydratase: KOX_00340; chorismate mutase / prephenate dehydratase: pheA.
(3) Phenylpyruvate <=> L-Phenylalanine. L-Phenylalanine + 2-Oxoglutarate <=> Phenylpyruvate + L-Glutamate (R00694, EC 2.6.1.1, 2.6.1.57, 2.6.1.9). Catalysed by aspartate aminotransferase: KOX_16370; aspartate aminotransferase: KOX_16095; histidinol-phosphate aminotransferase: KOX_25040; aromatic-amino-acid transaminase: KOX_08310.

## Tyrosine biosynthesis, chorismate => HPP => tyrosine (module M00025, complete in this genome)
(1) Chorismate <=> Prephenate. Reaction R01715 (KOX_18655, pheA, tyrA), as in step 1 of module M00024.
(2) Prephenate <=> 3-(4-Hydroxyphenyl)pyruvate. Prephenate + NAD+ <=> 3-(4-Hydroxyphenyl)pyruvate + CO2 + NADH + H+ (R01728, EC 1.3.1.12). Catalysed by chorismate mutase / prephenate dehydrogenase: tyrA.
(3) 3-(4-Hydroxyphenyl)pyruvate <=> L-Tyrosine. L-Tyrosine + 2-Oxoglutarate <=> 3-(4-Hydroxyphenyl)pyruvate + L-Glutamate (R00734, EC 2.6.1.1, 2.6.1.57, 2.6.1.9). Catalysed by aspartate aminotransferase: KOX_16370; aspartate aminotransferase: KOX_16095; histidinol-phosphate aminotransferase: KOX_25040; aromatic-amino-acid transaminase: KOX_08310.

## Further reactions
  Prephenate => L-Arogenate. Oxaloacetate + L-Arogenate <=> L-Aspartate + Prephenate (R01731, EC 2.6.1.57). Catalysed by aromatic-amino-acid transaminase: KOX_08310.
  L-Arogenate => L-Phenylalanine. L-Arogenate <=> L-Phenylalanine + H2O + CO2 (R00691, EC 4.2.1.51, 4.2.1.91). Catalysed by cyclohexadienyl dehydratase: KOX_00340; chorismate mutase / prephenate dehydratase: pheA.
  3-Dehydroshikimate => 3,4-Dihydroxybenzoate. 3-Dehydroshikimate <=> 3,4-Dihydroxybenzoate + H2O (R01627, EC 4.2.1.118). Catalysed by 3-dehydroshikimate dehydratase: KOX_22735.
  Shikimate <=> 3-Dehydroshikimate. Shikimate + PQQ <=> 3-Dehydroshikimate + PQQH2 (R02415, EC 1.1.5.8). Catalysed by quinate dehydrogenase (quinone): KOX_19605, KOX_22295.
  Indoleglycerol phosphate <=> Indole. Indoleglycerol phosphate <=> Indole + D-Glyceraldehyde 3-phosphate (R02340, EC 4.2.1.20). Catalysed by tryptophan synthase alpha chain: trpA; tryptophan synthase beta chain: KOX_18330.
  Indole => L-Tryptophan. L-Serine + Indole <=> L-Tryptophan + H2O (R00674, EC 4.2.1.20). Catalysed by tryptophan synthase alpha chain: trpA; tryptophan synthase beta chain: KOX_18330.
  Quinate <=> 3-Dehydroquinate. Quinate + PQQ <=> PQQH2 + 3-Dehydroquinate (R01873, EC 1.1.5.8). Catalysed by quinate dehydrogenase (quinone): KOX_19605, KOX_22295.

## Modules complete in this genome
  Shikimate pathway, phosphoenolpyruvate + erythrose-4P => chorismate (M00022)
  Tryptophan biosynthesis, chorismate => tryptophan (M00023)
  Phenylalanine biosynthesis, chorismate => phenylpyruvate => phenylalanine (M00024)
  Tyrosine biosynthesis, chorismate => HPP => tyrosine (M00025)
